One subsystem of Path2Models BMID000000142032, a genome-scale metabolic model of Rhodobacter sphaeroides (strain ATCC 17025 / ATH 2.4.3): 4 reactions and 2 genes.
The model assigns no subsystems; reactions are grouped by the KEGG pathway of their KEGG reaction, so a group may be only a fragment of its pathway. Arrows are two-way because the pipeline did not curate directions.

1. protein N6-(octanoyl)lysine:sulfur sulfurtransferase, EC 2.8.1.8
   2 5'-deoxyadenosine + 2 L-methionine zwitterion + a [lipoyl-carrier protein] N6-lipoyl-L-lysine <=> 2 S-adenosyl-L-methionine + Protein N6-(octanoyl)lysine + 2 a sulfur acceptor  (intracellular)
   Genes: Rsph17025_1041
   KEGG R07767

2. octanoyl-[acp]:protein N6-octanoyltransferase, EC 2.3.1.181
   apoprotein + octanoyl-[acyl-carrier protein] <=> Protein N6-(octanoyl)lysine + holo-[acyl-carrier protein]  (intracellular)
   Genes: Rsph17025_0665
   KEGG R07766

3. lipoyl-[acp]:protein N6-lipoyltransferase, EC 2.3.1.181
   holo-[acyl-carrier protein] + a [lipoyl-carrier protein] N6-lipoyl-L-lysine <=> Lipoyl-[acp] + apoprotein  (intracellular)
   Genes: Rsph17025_0665
   KEGG R07769

4. octanoyl-[acp]:sulfur sulfurtransferase, EC 2.8.1.8
   2 5'-deoxyadenosine + 2 L-methionine zwitterion + Lipoyl-[acp] <=> 2 S-adenosyl-L-methionine + 2 a sulfur acceptor + octanoyl-[acyl-carrier protein]  (intracellular)
   Genes: Rsph17025_1041
   KEGG R07768

Subsystem: Lipoic acid metabolism